One subsystem of Model Exported from COBRA Toolbox (emilpaulitz/PCM), a genome-scale metabolic model of an organism or community that the file does not name: 7 reactions and 7 genes.

1. (S)-malate:NAD+ oxidoreductase, EC 1.1.1.37
   NAD+ + Malate <-> NADH + Oxaloacetate + H+, proton  (chloroplast)
   Genes: ATCol_0_3G42020

2. dihydrolipoylprotein:NAD+ oxidoreductase, EC 1.8.1.4
   NAD+ + (R)-N6-dihydrolipoyl-L-lysyl-(protein) <-> NADH + H+, proton + (R)-N6-lipoyl-L-lysyl-[protein]  (chloroplast)

3. glycerate transporter
   Glycerate [chloroplast] <-> D-glycerate [cytosol] + photorespiration exchange constraint [chloroplast]

4. glycolate transporter
   Glycolate [chloroplast] <-> Glycolate [cytosol] + photorespiration exchange constraint [chloroplast]

5. GCEA kinase, EC 2.7.1.31
   Adenosine 5-triphosphate + Glycerate -> Adenosine 5-diphosphate + H+, proton + 3-Phosphoglycerate  (chloroplast)
   Genes: ATCol_0_1G70790

6. RuBisCO, EC 4.1.1.39
   O2, oxygen + Ribulose 1,5-bisphosphate + 3 rubisco carboxylation/oxygenation constraint -> 2 H+, proton + 3-Phosphoglycerate + 2-Phosphoglycolate  (chloroplast)
   Genes: (ATCol_0_1G58520 and AtCg00490) or (ATCol_0_5G36960 and AtCg00490) or (ATCol_0_5G36970 and AtCg00490)

7. 2-phosphoglycolate phosphohydrolase, EC 3.1.3.18
   H2O, water + 2-Phosphoglycolate -> Orthophosphate + Glycolate  (chloroplast)
   Genes: ATCol_0_5G35590

Subsystem: photorespiration